One subsystem of Path2Models BMID000000140290, a genome-scale metabolic model of Zobellia galactanivorans (strain DSM 12802 / CIP 106680 / NCIMB 13871 / Dsij): 24 reactions and 32 genes.
The model assigns no subsystems; reactions are grouped by the KEGG pathway of their KEGG reaction, so a group may be only a fragment of its pathway. Arrows are two-way because the pipeline did not curate directions.

- beta-D-fructofuranose 6-phosphate(2-) <-> alpha-D-glucose 6-phosphate(2-) in the intracellular. alpha-D-Glucose 6-phosphate ketol-isomerase (EC 5.3.1.9), encoded by zobellia_1438 or zobellia_2678.
- H(+) + alpha-D-glucose 6-phosphate(2-) + ADP <-> ATP + alpha-D-glucose in the intracellular. ATP:alpha-D-glucose 6-phosphotransferase (EC 2.7.1.1, 2.7.1.2), encoded by zobellia_2675 or zobellia_325 or zobellia_3864 or zobellia_2729.
- sucrose + H2O <-> beta-D-fructofuranose + alpha-D-glucose in the intracellular. sucrose alpha-glucohydrolase (EC 3.2.1.20, 3.2.1.21, 3.2.1.22, 3.2.1.26, 3.2.1.48), encoded by zobellia_2429 or zobellia_314 or zobellia_355 or zobellia_3602 or zobellia_517.
- H2O + D-glucoside <-> a primary alcohol + alpha-D-glucose in the intracellular. D-Glucoside glucohydrolase (EC 3.2.1.21), encoded by zobellia_344 or zobellia_347 or zobellia_3818.
- starch + H2O <-> starch + alpha-D-glucose in the intracellular. 1,4-alpha-D-Glucan glucohydrolase (EC 3.2.1.10, 3.2.1.3), encoded by zobellia_3886 or zobellia_530.
- linear maltodextrin <-> starch in the intracellular. 1,4-alpha-D-Glucan:1,4-alpha-D-glucan 6-alpha-D-(1,4-alpha-D-glucano)-transferase (EC 2.4.1.18), encoded by zobellia_518.
- starch <-> starch + H2O in the intracellular. 1,4-alpha-D-Glucan glucanohydrolase (EC 3.2.1.1), encoded by zobellia_369 or zobellia_42.
- maltose + H2O <-> 2 alpha-D-glucose in the intracellular. maltose glucohydrolase (EC 3.2.1.20), encoded by zobellia_2429 or zobellia_314 or zobellia_355 or zobellia_3602 or zobellia_517.
- H2O + isomaltose <-> D-glucopyranose + alpha-D-glucose in the intracellular. Isomaltose 6-alpha-D-glucanohydrolase (EC 3.2.1.10, 3.2.1.21), encoded by zobellia_530.
- H2O + alpha-D-glucose 6-phosphate(2-) <-> phosphate + alpha-D-glucose in the intracellular. alpha-D-Glucose 6-phosphate phosphohydrolase (EC 3.1.3.9), encoded by zobellia_2675 or zobellia_2729 or zobellia_325 or zobellia_3864.
- alpha,alpha-trehalose + H2O <-> 2 D-glucopyranose in the intracellular. alpha,alpha-trehalose glucohydrolase (EC 3.2.1.28), encoded by zobellia_239.
- maltose + phosphate <-> D-glucopyranose + beta-D-glucose 1-phosphate(2-) in the intracellular. Maltose:phosphate 1-beta-D-glucosyltransferase (EC 2.4.1.8), encoded by zobellia_1249.
- beta-D-glucose 1-phosphate(2-) <-> beta-D-glucose 6-phosphate(2-) in the intracellular. beta-D-Glucose 1-phosphate 1,6-phosphomutase (EC 5.4.2.6), encoded by zobellia_1250.
- maltose <-> D-glucopyranose + linear maltodextrin in the intracellular. 1,4-alpha-D-Glucan:1,4-alpha-D-glucan 4-alpha-D-glycosyltransferase (EC 2.4.1.25), encoded by zobellia_2429 or zobellia_314 or zobellia_355 or zobellia_3602 or zobellia_517.
- linear maltodextrin + ADP <-> ADP-D-glucose + linear maltodextrin in the intracellular. ADP-glucose:1,4-alpha-D-glucan 4-alpha-D-glucosyltransferase (EC 2.4.1.21), encoded by zobellia_1410 or zobellia_2539.
- H(+) + ADP + beta-D-fructofuranose 6-phosphate(2-) <-> beta-D-fructofuranose + ATP in the intracellular. ATP:D-fructose 6-phosphotransferase (EC 2.7.1.1, 2.7.1.4), encoded by zobellia_1491 or zobellia_4264.
- H(+) + UDP + alpha,alpha-trehalose 6-phosphate(2-) <-> alpha-D-glucose 6-phosphate(2-) + UDP-D-glucose(2-) in the intracellular. UDPglucose:D-glucose-6-phosphate 1-alpha-D-glucosyltransferase (EC 2.4.1.15), encoded by zobellia_101.
- H2O + UDP-D-glucose(2-) + 2 NAD(+) <-> 3 H(+) + 2 NADH(2-) + UDP-alpha-D-glucuronate(3-) in the intracellular. UDP-glucose:NAD+ 6-oxidoreductase (EC 1.1.1.22), encoded by zobellia_3779.
- UDP-alpha-D-galacturonate <-> UDP-alpha-D-glucuronate(3-) in the intracellular. UDP-glucuronate 4-epimerase (EC 5.1.3.6), encoded by zobellia_3778.
- H2O + alpha,alpha-trehalose 6-phosphate(2-) <-> alpha,alpha-trehalose + phosphate in the intracellular. Trehalose-6-phosphate phosphohydrolase (EC 3.1.3.12), encoded by zobellia_101.
- H2O + Cellulose <-> beta-D-glucose + Cellulose in the intracellular. 1,4-beta-D-Glucan glucohydrolase (EC 3.2.1.21), encoded by zobellia_344 or zobellia_347 or zobellia_3818.
- H2O + cellobiose <-> 2 beta-D-glucose in the intracellular. cellobiose glucohydrolase (EC 3.2.1.21), encoded by zobellia_344 or zobellia_347 or zobellia_3818.
- H2O + Cellulose <-> cellobiose + Cellulose in the intracellular. 1,4-(1,3;1,4)-beta-D-Glucan 4-glucanohydrolase (EC 3.2.1.4, 3.2.1.91), encoded by zobellia_208 or zobellia_3703.
- H2O + 1,4-beta-D-Xylan <-> D-xylose + 1,4-beta-D-Xylan in the intracellular. D-xylose xylohydrolase (EC 3.2.1.37), encoded by zobellia_3896.

Genes: zobellia_1438, zobellia_2678, zobellia_2675, zobellia_325, zobellia_3864, zobellia_2729, zobellia_3779, zobellia_1491, zobellia_4264, zobellia_344, zobellia_347, zobellia_3818, zobellia_3896, zobellia_2429, zobellia_314, zobellia_355, zobellia_3602, zobellia_517, zobellia_208, zobellia_3703, zobellia_3778, zobellia_101, zobellia_518, zobellia_239, zobellia_1250, zobellia_1249, zobellia_369, zobellia_42, zobellia_3886, zobellia_530, zobellia_1410, zobellia_2539

Subsystem: Starch and sucrose metabolism